Cardiolipin Biosynthesis CL(14:0/16:0/18:2(9Z,12Z)/18:3(6Z,9Z,12Z)) (SMP0082855, PW083873)

Organism: Caenorhabditis elegans
Category: Metabolite Pathway / Metabolic

Summary
Cardiolipin (CL) is an important component of the inner mitochondrial membrane where it constitutes about 20% of the total lipid composition. It is essential for the optimal function of numerous enzymes that are involved in mitochondrial energy metabolism (Wikipedia). Cardiolipin biosynthesis occurs mainly in the mitochondria, but there also exists an alternative synthesis route for CDP-diacylglycerol that takes place in the endoplasmic reticulum. This second route may supplement this pathway. All membrane-localized enzymes are coloured dark green in the image. First, dihydroxyacetone phosphate (or glycerone phosphate) from glycolysis is used by the cytosolic enzyme glycerol-3-phosphate dehydrogenase [NAD(+)] to synthesize sn-glycerol 3-phosphate. Second, the mitochondrial outer membrane enzyme glycerol-3-phosphate acyltransferase esterifies an acyl-group to the sn-1 position of sn-glycerol 3-phosphate to form 1-acyl-sn-glycerol 3-phosphate (lysophosphatidic acid or LPA). Third, the enzyme 1-acyl-sn-glycerol-3-phosphate acyltransferase converts LPA into phosphatidic acid (PA or 1,2-diacyl-sn-glycerol 3-phosphate) by esterifying an acyl-group to the sn-2 position of the glycerol backbone. PA is then transferred to the inner mitochondrial membrane to continue cardiolipin synthesis. Fourth, magnesium-dependent phosphatidate cytidylyltransferase catalyzes the conversion of PA into CDP-diacylglycerol. Fifth, CDP-diacylglycerol--glycerol-3-phosphate 3-phosphatidyltransferase synthesizes phosphatidylglycerophosphate (PGP). Sixth, phosphatidylglycerophosphatase and protein-tyrosine phosphatase dephosphorylates PGP to form phosphatidylglycerol (PG). Last, cardiolipin synthase catalyzes the synthesis of cardiolipin by transferring a phosphatidyl group from a second CDP-diacylglycerol to PG.

Reactions and transport
1. NADH + Dihydroxyacetone phosphate + Hydrogen Ion => NAD + Glycerol 3-phosphate; catalysed by Glycerol-3-phosphate dehydrogenase [NAD(+)], cytoplasmic (gpdh-2)
2. Tetradecanoyl-CoA + Glycerol 3-phosphate => Coenzyme A + LPA(14:0/0:0); catalysed by Probable glycerol-3-phosphate acyltransferase, mitochondrial (acl-6)
3. Palmityl-CoA + LPA(14:0/0:0) => Coenzyme A + PA(14:0/16:0); catalysed by Putative 1-acyl-sn-glycerol-3-phosphate acyltransferase acl-1 (acl-1)
4. Transport: PA(14:0/16:0) [Mitochondrial Outer Membrane] => PA(14:0/16:0) [Mitochondrial Inner Membrane]
5. Cytidine triphosphate + PA(14:0/16:0) => CDP-DG(14:0/16:0) + Pyrophosphate; catalysed by Phosphatidate cytidylyltransferase (cdgs-1); EC 2.7.7.41
6. CDP-DG(14:0/16:0) + Glycerol 3-phosphate => PGP(14:0/16:0) + Cytidine monophosphate; catalysed by CDP-diacylglycerol--glycerol-3-phosphate 3-phosphatidyltransferase (pgs-1); EC 2.7.8.5
7. PGP(14:0/16:0) + Water => PG(14:0/16:0) + Phosphate; catalysed by Uncharacterized protein (F13D11.3)
8. CDP-DG(18:2(9Z,12Z)/18:3(6Z,9Z,12Z)) + PG(14:0/16:0) => Cytidine monophosphate + CL(14:0/16:0/18:2(9Z,12Z)/18:3(6Z,9Z,12Z)); catalysed by Probable cardiolipin synthase (CMP-forming) (crls-1)

Linked pathways
Glycolysis via Dihydroxyacetone phosphate

Proteins
Probable glycerol-3-phosphate dehydrogenase 2 (gpdh-2, P34517); Probable cardiolipin synthase (CMP-forming) (crls-1, O01916); Uncharacterized protein (F13D11.3, Q19388); CDP-diacylglycerol--glycerol-3-phosphate 3-phosphatidyltransferase (pgs-1, Q9BL79); Phosphatidate cytidylyltransferase (cdgs-1, P53439); Putative 1-acyl-sn-glycerol-3-phosphate acyltransferase acl-1 (acl-1, Q93841); Probable glycerol-3-phosphate acyltransferase, mitochondrial (acl-6, Q22949)

Metabolites
CDP-DG(14:0/16:0); CDP-DG(18:2(9Z,12Z)/18:3(6Z,9Z,12Z)); CL(14:0/16:0/18:2(9Z,12Z)/18:3(6Z,9Z,12Z)); Coenzyme A; Cytidine monophosphate; Cytidine triphosphate; Dihydroxyacetone phosphate; Glycerol 3-phosphate; Hydrogen Ion; LPA(14:0/0:0); NAD; NADH; PA(14:0/16:0); PG(14:0/16:0); PGP(14:0/16:0); Palmityl-CoA; Phosphate; Pyrophosphate; Tetradecanoyl-CoA; Water

References
PMID 22409430, PMID 28978773, PMID 26121959, PMID 7906398, PMID 9851916, PMID 24449268